One subsystem of JX_bin_13_pep (JianfengLiu1/Biohydrogen_GEMs_iMeta), a genome-scale metabolic model of an organism or community that the file does not name: 6 reactions and 3 genes.
The model file names no subsystems; reactions are grouped by the subsystem or pathway that their identifiers have in BiGG, VMH, KEGG or MetaCyc, so a group may be only a fragment of its pathway.

1. DGTP:pyruvate 2-O-phosphotransferase, cytosol, EC 2.7.1.40
   DGDP + H+ + Phosphoenolpyruvate => DGTP + Pyruvate  (cytosol)
   Genes: JX_bin_13_GM001018

2. Deoxyguanosine kinase, EC 2.7.1.113, 2.7.1.145, 2.7.1.74
   ATP + Deoxyguanosine => ADP + DGMP + H+  (cytosol)
   Genes: JX_bin_13_GM000096

3. GDPDPKE
   ATP + GTP + 6 H+ => AMP + PppGpp  (cytosol)
   Genes: JX_bin_13_GM001014

4. PPGPPDPE
   H2O + PppGpp => GTP + 7 H+ + Diphosphate  (cytosol)
   Genes: JX_bin_13_GM001014

5. R1PI
   2-Deoxy-D-ribose 1-phosphate + 2 H+ <=> 2-deoxy-alpha-D-ribose 1-phosphate  (cytosol)

6. DATP:pyruvate O2-phosphotransferase Purine metabolism EC:2.7.1.40
   DADP + H+ + Phosphoenolpyruvate => DATP + Pyruvate  (cytosol)
   Genes: JX_bin_13_GM001018

Subsystem: Purine metabolism